Purine catabolism in Leuconostoc gelidum subsp gasicomitatum C122c
Subsystem of AGORA2 Leuconostoc gelidum subsp gasicomitatum C122c, a genome-scale metabolic model of Leuconostoc gelidum subsp gasicomitatum C122c, version 2.01. It holds 3 reactions and 8 genes.
Reactions are grouped by the subsystem they have in other AGORA2 strains.

1. 5aizc decarboxylase (5AIZCDC), EC 4.1.1.21
   5-amino-1-(5-phospho-D-ribosyl)imidazole-4-carboxylate + H+ => 5-amino-1-(5-phospho-D-ribosyl)imidazole + CO2  (cytoplasm)
   Genes: (C122C_RS00215 and C122C_RS00210) or C122C_RS00210 or C122C_RS00215

2. adenosine hydrolase (ADNUC), EC 3.2.2.8
   Adenosine + H2O => Adenine + D-ribose  (cytoplasm)
   Genes: C122C_RS01225 or C122C_RS04610 or C122C_RS01220

3. Xanthine phosphoribosyltransferase, reversible (XPPTr), EC 2.4.2.22, 2.4.2.8
   Diphosphate + Xanthosine 5-phosphate <=> 5-Phospho-alpha-D-ribose 1-diphosphate + Xanthine  (cytoplasm)
   Genes: C122C_RS00135 or C122C_RS07660 or C122C_RS05620

Genes: C122C_RS00215, C122C_RS00210, C122C_RS01225, C122C_RS04610, C122C_RS01220, C122C_RS00135, C122C_RS07660, C122C_RS05620